# Cardiolipin Biosynthesis CL(i-15:0/18:2(9Z,11Z)/24:0/24:0) (PW330020)

Organism: Mus musculus
Category: Metabolic
Propagated by homology from PW244171

## Reactions among these elements
1. Dihydroxyacetone phosphate + NADH => Glycerol 3-phosphate + NAD; catalyst: Glycerol-3-phosphate dehydrogenase [NAD(+)], cytoplasmic (Gpd1)
2. Isopentadecanoyl-CoA + Glycerol 3-phosphate => Coenzyme A + LysoPA(i-15:0/0:0); catalyst: Glycerol-3-phosphate acyltransferase

## Proteins
Glycerol-3-phosphate dehydrogenase [NAD(+)], cytoplasmic (Gpd1, P13707); Glycerol-3-phosphate dehydrogenase [NAD(+)], cytoplasmic (Gpd1, Q5DTS5); 1-Acyl-sn-glycerol-3-phosphate acyltransferase epsilon (Agpat5, Q9D1E8); 1-acyl-sn-glycerol-3-phosphate acyltransferase epsilon (Agpat5, Q8CGN6); Phosphatidate cytidylyltransferase 2 (Cds2, Q99L43); Phosphatidate cytidylyltransferase 2 (Cds2, Q6NSU1); CDP-diacylglycerol--glycerol-3-phosphate 3-phosphatidyltransferase, mitochondrial (Pgs1, Q8BHF7); CDP-diacylglycerol--glycerol-3-phosphate 3-phosphatidyltransferase, mitochondrial (Pgs1, Q8R4R7); Phosphatidylglycerophosphatase and protein-tyrosine phosphatase 1 (Ptpmt1, Q66GT5); Phosphatidylglycerophosphatase and protein-tyrosine phosphatase 1 (Ptpmt1, Q9D622); Glycerol-3-phosphate acyltransferase; Cardiolipin synthase

## Genes in the diagram
Gpam, Crls1

## Metabolites
(9Z,11Z)-Octadecadienoyl-CoA; CDP-DG(24:0/24:0); CDP-DG(i-15:0/18:2(9Z,11Z)); Coenzyme A; Cytidine monophosphate; Cytidine triphosphate; Dihydroxyacetone phosphate; Glycerol 3-phosphate; Hydrogen Ion; Isopentadecanoyl-CoA; LysoPA(i-15:0/0:0); NAD; NADH; PG(16:0/16:0); Phosphate; Pyrophosphate; Water

## Description
Cardiolipin (CL) is an important component of the inner mitochondrial membrane where it constitutes about 20% of the total lipid composition. It is essential for the optimal function of numerous enzymes that are involved in mitochondrial energy metabolism (Wikipedia). Cardiolipin biosynthesis occurs mainly in the mitochondria, but there also exists an alternative synthesis route for CDP-diacylglycerol that takes place in the endoplasmic reticulum. This second route may supplement this pathway. All membrane-localized enzymes are coloured dark green in the image. First, dihydroxyacetone phosphate (or glycerone phosphate) from glycolysis is used by the cytosolic enzyme glycerol-3-phosphate dehydrogenase [NAD(+)] to synthesize sn-glycerol 3-phosphate. Second, the mitochondrial outer membrane enzyme glycerol-3-phosphate acyltransferase esterifies an acyl-group to the sn-1 position of sn-glycerol 3-phosphate to form 1-acyl-sn-glycerol 3-phosphate (lysophosphatidic acid or LPA). Third, the enzyme 1-acyl-sn-glycerol-3-phosphate acyltransferase converts LPA into phosphatidic acid (PA or 1,2-diacyl-sn-glycerol 3-phosphate) by esterifying an acyl-group to the sn-2 position of the glycerol backbone. PA is then transferred to the inner mitochondrial membrane to continue cardiolipin synthesis. Fourth, magnesium-dependent phosphatidate cytidylyltransferase catalyzes the conversion of PA into CDP-diacylglycerol. Fifth, CDP-diacylglycerol--glycerol-3-phosphate 3-phosphatidyltransferase synthesizes phosphatidylglycerophosphate (PGP). Sixth, phosphatidylglycerophosphatase and protein-tyrosine phosphatase dephosphorylates PGP to form phosphatidylglycerol (PG). Last, cardiolipin synthase catalyzes the synthesis of cardiolipin by transferring a phosphatidyl group from a second CDP-diacylglycerol to PG. It requires a divalent metal cation cofactor.